Pathway: Viral life cycle - HIV-1 - Enterobacter hormaechei CAV1176
KEGG pathway ehm03250
Organism: Enterobacter hormaechei CAV1176 (Prokaryotes > Bacteria > Enterobacteria > Enterobacter)
Derived from the reference map by orthology, which does not show that the pathway is active here.
Class: Genetic Information Processing > Information processing in viruses

[Genes]
* AB284_03970: peptidylprolyl isomerase [K03767; EC 5.2.1.8]
